One subsystem of output (mishakula-group/BioEMMA_article), a genome-scale metabolic model of an organism or community that the file does not name: 5 reactions and 11 genes.

1. acetyl-CoA:phosphate acetyltransferase, EC 2.3.1.8
   Phosphate + Acetyl-CoA <=> CoA + Acetylphosphate  (cytosol)
   Genes: GJPNBCKF_01023 or GJPNBCKF_01174

2. ATP:acetate phosphotransferase, EC 2.7.2.15, 2.7.2.1
   ATP + Acetate <=> ADP + Acetylphosphate  (cytosol)
   Genes: GJPNBCKF_01022 or GJPNBCKF_01925

3. Acetyl-CoA:acetyl-CoA C-acetyltransferase, EC 2.3.1.16, 2.3.1.9
   2 Acetyl-CoA <=> CoA + Acetoacetyl-CoA  (cytosol)
   Genes: GJPNBCKF_00898 or GJPNBCKF_00947 or GJPNBCKF_01068 or GJPNBCKF_03123 or GJPNBCKF_03967

4. Butanoyl-CoA:acetoacetate CoA-transferase, EC 2.8.3.9
   Butyryl-CoA + Acetoacetate <=> Acetoacetyl-CoA + Butyrate  (cytosol)
   Genes: GJPNBCKF_00944 and GJPNBCKF_00945

5. butanoyl-CoA:acetyl-CoA C-butanoyltransferase, EC 2.3.1.16, 2.3.1.9
   Acetyl-CoA + Butyryl-CoA <=> CoA + 3-Oxohexanoyl-CoA  (cytosol)
   Genes: GJPNBCKF_00898 or GJPNBCKF_00947 or GJPNBCKF_01068 or GJPNBCKF_03123 or GJPNBCKF_03967

Genes: GJPNBCKF_01023, GJPNBCKF_01174, GJPNBCKF_00898, GJPNBCKF_00947, GJPNBCKF_01068, GJPNBCKF_03123, GJPNBCKF_03967, GJPNBCKF_01022, GJPNBCKF_01925, GJPNBCKF_00944, GJPNBCKF_00945

Subsystem: L-lysine fermentation to acetate and butanoate